A KEGG organism pathway
Organism: Fusobacterium animalis 4_8 (Prokaryotes > Bacteria > Fusobacteriota > Fusobacterium)
The steps and any description are KEGG's general ones. This genome's genes are matched to them by orthology.
Only part of this genome's gene assignments is listed here.

[Reactions]
  di-trans,poly-cis-Undecaprenyl diphosphate => di-trans,poly-cis-Undecaprenyl phosphate. di-trans,poly-cis-Undecaprenyl diphosphate + H2O <=> di-trans,poly-cis-Undecaprenyl phosphate + Orthophosphate (R05627, EC 3.6.1.27). Catalysed by undecaprenyl-diphosphatase: HMPREF0409_01495.

This pathway is Teichoic acid biosynthesis - Fusobacterium animalis 4_8.
KEGG pathway fus00552
Class: Metabolism > Glycan biosynthesis and metabolism
